A3R04 (sirno/niche_expansion_data): Glyoxylate Metabolism
Organism: an organism or community that the file does not name
3 reactions and 2 genes.
The model file names no subsystems; reactions are grouped by the subsystem or pathway that their identifiers have in BiGG, VMH, KEGG or MetaCyc, so a group may be only a fragment of its pathway.

1. Glycerate kinase (GLYCK), EC 2.7.1.31
   ATP + (R)-Glycerate => 3-Phospho-D-glycerate + ADP + H+  (cytosol)
   Genes: SEED_fig_6666666_289163_peg_824

2. Glycolate dehydrogenase (NAD) (GLYCLTDx), EC 1.1.1.79
   Glyoxylate + H+ + NADH => Glycolate + NAD+  (cytosol)
   Genes: SEED_fig_6666666_289163_peg_2653

3. Glycolate dehydrogenase (NADP) (GLYCLTDy), EC 1.1.1.79
   Glyoxylate + H+ + NADPH => Glycolate + NADP+  (cytosol)
   Genes: SEED_fig_6666666_289163_peg_2653

Genes: SEED_fig_6666666_289163_peg_824, SEED_fig_6666666_289163_peg_2653